One subsystem of AGORA2 Clostridium sp BNL1100, a genome-scale metabolic model of Clostridium sp BNL1100, version 2.01: 4 reactions and 2 genes.

1. Myo-Inositol 1-Phosphatase, EC 3.1.3.25
   Water + 1D-myo-inositol 1-phosphate(2-) → myo-inositol + hydrogenphosphate  (cytosol)
   Genes: CLO1100_RS03595

2. inositol 2 dehydrogenase, EC 1.1.1.18
   myo-inositol + Nicotinamide adenine dinucleotide → 2-Inosose + proton + Nicotinamide adenine dinucleotide - reduced  (cytosol)
   Genes: CLO1100_RS12615

3. Myo-Inositol 3-Phosphatase, EC 3.1.3.25
   Water + 1D-myo-inositol 3-phosphate(2-) → myo-inositol + hydrogenphosphate  (cytosol)
   Genes: CLO1100_RS03595

4. Myo-Inositol 4-Phosphatase, EC 3.1.3.25
   Water + 1D-myo-inositol 4-phosphate(2-) → myo-inositol + hydrogenphosphate  (cytosol)
   Genes: CLO1100_RS03595

Subsystem: Inositol phosphate metabolism